A KEGG organism pathway
Organism: Lentibacillus amyloliquefaciens (Prokaryotes > Bacteria > Bacilli > Lentibacillus) (part 5 of 7)
Genes are placed on KEGG's reference pathway by orthology. The organism may not use every step.

[Further reactions]
  p-Cumate <=> cis-2,3-Dihydroxy-2,3-dihydro-p-cumate. p-Cumate + Oxygen + NADH + H+ <=> cis-2,3-Dihydroxy-2,3-dihydro-p-cumate + NAD+ (R05247, EC 1.14.12.25). Catalysed by p-cumate 2,3-dioxygenase subunit alpha: AOX59_08280; p-cumate 2,3-dioxygenase subunit beta: AOX59_08275.
  Ascorbate <=> L-Ascorbate 6-phosphate. Protein N(pi)-phospho-L-histidine + Ascorbate <=> Protein histidine + L-Ascorbate 6-phosphate (R07671, EC 2.7.1.194). Catalysed by ascorbate PTS system EIIA or EIIAB component: AOX59_03755; ascorbate PTS system EIIB component: AOX59_03760; ascorbate PTS system EIIC component: AOX59_03765.
  L-Ribulose 5-phosphate <=> D-Xylulose 5-phosphate (R05850, EC 5.1.3.4). Catalysed by L-ribulose-5-phosphate 4-epimerase: araD (AOX59_10570).
  Acetoacetate <=> (R)-3-Hydroxybutanoate. (R)-3-Hydroxybutanoate + NAD+ <=> Acetoacetate + NADH + H+ (R01361, EC 1.1.1.30). Catalysed by 3-hydroxybutyrate dehydrogenase: AOX59_09755.
  3-Aminopropanal <=> beta-Alanine. 3-Aminopropanal + NAD+ + H2O <=> beta-Alanine + NADH + H+ (R00904, EC 1.2.1.3). Catalysed by aldehyde dehydrogenase (NAD+): AOX59_02510, AOX59_02530, AOX59_05005, AOX59_13580, AOX59_17315.
  UDP-2,3-diacetamido-2,3-dideoxy-alpha-D-glucuronate <=> UDP-2,3-diacetamido-2,3-dideoxy-alpha-D-mannuronate (R09600, EC 5.1.3.23). Catalysed by UDP-GlcNAc3NAcA epimerase: AOX59_11995.
  Decaprenol phosphate + UDP-N-acetyl-D-glucosamine <=> GlcNAc-pyrophosphoryldecaprenol. UDP-N-acetyl-D-glucosamine + Decaprenol phosphate <=> UMP + GlcNAc-pyrophosphoryldecaprenol (R12075, EC 2.7.8.35). Catalysed by UDP-GlcNAc:undecaprenyl-phosphate/decaprenyl-phosphate GlcNAc-1-phosphate transferase: AOX59_15885, AOX59_16040.
  1D-myo-Inositol 3-phosphate <=> myo-Inositol. 1D-myo-Inositol 3-phosphate + H2O <=> myo-Inositol + Orthophosphate (R01187, EC 3.1.3.25). Catalysed by myo-inositol-1(or 4)-monophosphatase: AOX59_01265.
  N4-Acetylaminobutanal <=> 4-Acetamidobutanoate. N4-Acetylaminobutanal + NAD+ + H2O <=> 4-Acetamidobutanoate + NADH + H+ (R05050, EC 1.2.1.3). Catalysed by aldehyde dehydrogenase (NAD+): AOX59_02510, AOX59_02530, AOX59_05005, AOX59_13580, AOX59_17315.
  1-Acyl-sn-glycerol 3-phosphate <=> Phosphatidate. Phosphatidate + CoA <=> 1-Acyl-sn-glycerol 3-phosphate + Acyl-CoA (R02241, EC 2.3.1.51). Catalysed by 1-acyl-sn-glycerol-3-phosphate acyltransferase: AOX59_04730.
  2,5-Dioxopentanoate <=> 2-Oxoglutarate. 2,5-Dioxopentanoate + NADP+ + H2O <=> 2-Oxoglutarate + NADPH + H+ (R00264, EC 1.2.1.3). Catalysed by aldehyde dehydrogenase (NAD+): AOX59_02510, AOX59_02530, AOX59_05005, AOX59_13580, AOX59_17315.
  Ectoine <=> N(alpha)-Acetyl-L-2,4-diaminobutyrate. Ectoine + H2O <=> N(alpha)-Acetyl-L-2,4-diaminobutyrate (R09800, EC 3.5.4.44). Catalysed by ectoine hydrolase: AOX59_17770.
  D-glycero-alpha-D-manno-Heptose 1,7-bisphosphate <=> D-glycero-alpha-D-manno-Heptose 1-phosphate. D-glycero-alpha-D-manno-Heptose 1,7-bisphosphate + H2O <=> D-glycero-alpha-D-manno-Heptose 1-phosphate + Orthophosphate (R09771, EC 3.1.3.83). Catalysed by D-glycero-D-manno-heptose 1,7-bisphosphate phosphatase: AOX59_14155.
  dTDP-4-oxo-6-deoxy-D-glucose <=> dTDP-4-amino-4,6-dideoxy-D-galactose. dTDP-4-amino-4,6-dideoxy-D-galactose + 2-Oxoglutarate <=> dTDP-4-oxo-6-deoxy-D-glucose + L-Glutamate (R04438, EC 2.6.1.59). Catalysed by dTDP-4-amino-4,6-dideoxygalactose transaminase: AOX59_17860.
  Chorismate <=> Prephenate (R01715, EC 5.4.99.5). Catalysed by 3-deoxy-7-phosphoheptulonate synthase / chorismate mutase: AOX59_07015.
  Prephenate <=> Phenylpyruvate. Prephenate <=> Phenylpyruvate + H2O + CO2 (R01373, EC 4.2.1.51). Catalysed by prephenate dehydratase: AOX59_05995.
  Phenylpyruvate <=> L-Phenylalanine. L-Phenylalanine + 2-Oxoglutarate <=> Phenylpyruvate + L-Glutamate (R00694, EC 2.6.1.1, 2.6.1.9). Catalysed by aspartate aminotransferase: AOX59_04540; histidinol-phosphate aminotransferase: AOX59_04645, AOX59_11780.
  Prephenate <=> 3-(4-Hydroxyphenyl)pyruvate. Prephenate + NAD+ <=> 3-(4-Hydroxyphenyl)pyruvate + CO2 + NADH + H+ (R01728, EC 1.3.1.12). Catalysed by prephenate dehydrogenase: AOX59_04640.
  Phosphatidate <=> CDP-diacylglycerol. CTP + Phosphatidate <=> Diphosphate + CDP-diacylglycerol (R01799, EC 2.7.7.41). Catalysed by phosphatidate cytidylyltransferase: AOX59_01920.
  Dihydrolipoylprotein <=> Enzyme N6-(dihydrolipoyl)lysine. Dihydrolipoylprotein + Lipoyl-carrier protein E2 <=> Glycine cleavage system H + Enzyme N6-(dihydrolipoyl)lysine (R12432, EC 2.3.1.204). Catalysed by lipoyl-[GcvH]:protein N-lipoyltransferase: AOX59_15505.
  L-Arogenate <=> L-Phenylalanine. L-Arogenate <=> L-Phenylalanine + H2O + CO2 (R00691, EC 4.2.1.51). Catalysed by prephenate dehydratase: AOX59_05995.
  L-Glutamate 5-semialdehyde <=> L-Glutamate. L-Glutamate 5-semialdehyde + NADP+ + H2O <=> L-Glutamate + NADPH + H+ (R13148, EC 1.2.1.88). Catalysed by 1-pyrroline-5-carboxylate dehydrogenase: AOX59_17730.
  Betaine <=> N,N-Dimethylglycine. Betaine + L-Homocysteine <=> N,N-Dimethylglycine + L-Methionine (R02821, EC 2.1.1.5). Catalysed by betaine-homocysteine S-methyltransferase: AOX59_16950.
  UDP-glucose <=> UDP-6-sulfoquinovose. UDP-glucose + Sulfite <=> UDP-6-sulfoquinovose + H2O (R05775, EC 3.13.1.1). Catalysed by UDP-sulfoquinovose synthase: AOX59_09980.
  Nitrate <=> Nitrite. Nitrate + Hydroquinone <=> Nitrite + Quinone + H2O (R09497, EC 1.7.5.1). Catalysed by nitrate reductase / nitrite oxidoreductase, alpha subunit: narZ; nitrate reductase / nitrite oxidoreductase, beta subunit: narH.
  D-Glucose 1-phosphate <=> D-Glucose 6-phosphate (R08639, EC 5.4.2.2). Catalysed by phosphoglucomutase: AOX59_15400.
  UDP-N-acetyl-alpha-D-glucosamine <=> UDP-N-acetyl-D-mannosamine (R00420, EC 5.1.3.14). Catalysed by UDP-N-acetylglucosamine 2-epimerase (non-hydrolysing): AOX59_15680.
  Hexadecanoic acid <=> Palmitoyl-CoA. ATP + Hexadecanoic acid + CoA <=> AMP + Palmitoyl-CoA + Diphosphate (R01280, EC 6.2.1.3). Catalysed by long-chain-fatty-acid---CoA ligase: AOX59_06270, AOX59_18525.
  D-Ribose 5-phosphate <=> 5-Phospho-alpha-D-ribose 1-diphosphate. ATP + D-Ribose 5-phosphate <=> AMP + 5-Phospho-alpha-D-ribose 1-diphosphate (R01049, EC 2.7.6.1). Catalysed by ribose-phosphate pyrophosphokinase: AOX59_13220.
  D-Ribose 5-phosphate + D-Glyceraldehyde 3-phosphate + L-Glutamine <=> Pyridoxal phosphate. D-Ribose 5-phosphate + D-Glyceraldehyde 3-phosphate + L-Glutamine <=> Pyridoxal phosphate + L-Glutamate + 3 H2O + Orthophosphate (R10089, EC 4.3.3.6). Catalysed by pyridoxal 5'-phosphate synthase pdxS subunit: AOX59_13670; pyridoxal 5'-phosphate synthase pdxT subunit: AOX59_13665.
  2-Oxoadipate <=> Glutaryl-CoA. 2-Oxoadipate + CoA + NAD+ <=> Glutaryl-CoA + CO2 + NADH + H+ (R01933, EC 1.2.1.-). Catalysed by dihydrolipoyl dehydrogenase: AOX59_01230, AOX59_05060, AOX59_16275; 2-oxoglutarate dehydrogenase E2 component (dihydrolipoamide succinyltransferase): AOX59_09035.
  Cadaverine <=> N-Hydroxycadaverine. Cadaverine + FADH2 + Oxygen <=> N-Hydroxycadaverine + FAD + H2O (R13598, EC 1.14.13.-). Catalysed by putrescine/cadaverine/1,3-diaminopropane N-hydroxylase: AOX59_14115.
  Malonyl-[acyl-carrier protein] + Hexadecanoyl-[acp] <=> 3-Oxostearoyl-[acp]. Hexadecanoyl-[acp] + Malonyl-[acyl-carrier protein] <=> 3-Oxostearoyl-[acp] + Acyl-carrier protein + CO2 (R07762, EC 2.3.1.179). Catalysed by 3-oxoacyl-[acyl-carrier-protein] synthase II: AOX59_08495.
  3-Oxostearoyl-[acp] <=> (3R)-3-Hydroxyoctadecanoyl-[acyl-carrier protein]. 3-Oxostearoyl-[acp] + NADPH + H+ <=> (3R)-3-Hydroxyoctadecanoyl-[acyl-carrier protein] + NADP+ (R07763, EC 1.1.1.100). Catalysed by 3-oxoacyl-[acyl-carrier protein] reductase: AOX59_01760, AOX59_02515, fabG, AOX59_02655, AOX59_06900, AOX59_12005, AOX59_17310, AOX59_18535.
  (3R)-3-Hydroxyoctadecanoyl-[acyl-carrier protein] <=> (2E)-Octadecenoyl-[acp]. (3R)-3-Hydroxyoctadecanoyl-[acyl-carrier protein] <=> (2E)-Octadecenoyl-[acp] + H2O (R07764, EC 2.3.1.-, 4.2.1.-). Catalysed by 3-hydroxyacyl-[acyl-carrier-protein] dehydratase: AOX59_15815.
  (2E)-Octadecenoyl-[acp] <=> Octadecanoyl-[acyl-carrier protein]. (2E)-Octadecenoyl-[acp] + NADH + H+ <=> Octadecanoyl-[acyl-carrier protein] + NAD+ (R07765, EC 1.3.1.9). Catalysed by enoyl-[acyl-carrier protein] reductase I: AOX59_18075.
  Octanoic acid <=> [Lipoyl-carrier protein E2]-N6-octanoyl-L-lysine. ATP + Octanoic acid + Lipoyl-carrier protein E2 <=> [Lipoyl-carrier protein E2]-N6-octanoyl-L-lysine + AMP + Diphosphate (R12429, EC 6.3.1.20). Catalysed by lipoate---protein ligase: AOX59_08700, AOX59_12450.
  Retinol <=> Retinal. Retinol + NAD+ <=> Retinal + NADH + H+ (R02124, EC 1.1.1.1). Catalysed by S-(hydroxymethyl)glutathione dehydrogenase / alcohol dehydrogenase: AOX59_09150.
  CoA <=> Acyl-carrier protein. CoA + Apo-[acyl-carrier protein] <=> Adenosine 3',5'-bisphosphate + Acyl-carrier protein (R01625, EC 2.7.8.7). Catalysed by holo-[acyl-carrier protein] synthase: AOX59_11465.
  Acetoacetyl-CoA <=> Acetoacetate. ATP + Acetoacetate + CoA <=> AMP + Diphosphate + Acetoacetyl-CoA (R01357, EC 6.2.1.16). Catalysed by acetoacetyl-CoA synthetase: AOX59_12155.
  Acetoacetyl-CoA <=> (S)-3-Hydroxybutanoyl-CoA. (S)-3-Hydroxybutanoyl-CoA + NADP+ <=> Acetoacetyl-CoA + NADPH + H+ (R01976, EC 1.1.1.157). Catalysed by 3-hydroxybutyryl-CoA dehydrogenase: AOX59_15550, AOX59_17270, AOX59_18545.
  3-Oxopropanoate <=> beta-Alanine. beta-Alanine + 2-Oxoglutarate <=> 3-Oxopropanoate + L-Glutamate (R00908, EC 2.6.1.19). Catalysed by 4-aminobutyrate aminotransferase / (S)-3-amino-2-methylpropionate transaminase / 5-aminovalerate transaminase: AOX59_17785.
  Propanoyl-CoA <=> Propanoyl phosphate. Propanoyl-CoA + Orthophosphate <=> Propanoyl phosphate + CoA (R00921, EC 2.3.1.8). Catalysed by phosphate acetyltransferase: eutD.
  Propanoyl-CoA <=> 2-Methylacetoacetyl-CoA. Propanoyl-CoA + Acetyl-CoA <=> CoA + 2-Methylacetoacetyl-CoA (R00927, EC 2.3.1.16). Catalysed by acetyl-CoA acyltransferase: AOX59_00200.
  Propanoyl-CoA <=> Enzyme N6-(S-propyldihydrolipoyl)lysine. Propanoyl-CoA + Enzyme N6-(dihydrolipoyl)lysine <=> CoA + Enzyme N6-(S-propyldihydrolipoyl)lysine (R10998, EC 2.3.1.168). Catalysed by 2-oxoisovalerate dehydrogenase E2 component (dihydrolipoyl transacylase): AOX59_05045.
  Fumarate <=> L-Aspartate. L-Aspartate <=> Fumarate + Ammonia (R00490, EC 4.3.1.1). Catalysed by aspartate ammonia-lyase: aspA (AOX59_03440).
  L-Glutamate <=> L-Glutamine. L-Glutamine + H2O <=> L-Glutamate + Ammonia (R00256, EC 3.5.1.2, 6.3.5.5). Catalysed by glutaminase: AOX59_10440; carbamoyl-phosphate synthase large subunit: AOX59_00260, AOX59_01600; carbamoyl-phosphate synthase small subunit: AOX59_01595; phosphoribosylformylglycinamidine synthase subunit PurQ / glutaminase: AOX59_10885.
  2-Oxoglutaramate <=> 2-Oxoglutarate. 2-Oxoglutaramate + H2O <=> 2-Oxoglutarate + Ammonia (R00269, EC 3.5.1.3). Catalysed by omega-amidase: AOX59_18175.
  L-Glutamate <=> D-Glutamate (R00260, EC 5.1.1.3). Catalysed by glutamate racemase: AOX59_06200.
  L-Glutamate <=> (S)-1-Pyrroline-5-carboxylate. (S)-1-Pyrroline-5-carboxylate + NAD+ + 2 H2O <=> L-Glutamate + NADH + H+ (R00707, EC 1.2.1.88). Catalysed by 1-pyrroline-5-carboxylate dehydrogenase: AOX59_17730.
  2-Oxoglutarate <=> L-Glutamate. L-Glutamate + NAD+ + H2O <=> 2-Oxoglutarate + Ammonia + NADH + H+ (R00243, EC 1.4.1.2, 1.4.1.3). Catalysed by glutamate dehydrogenase: AOX59_04765; glutamate dehydrogenase (NAD(P)+): AOX59_00980.
  Glyoxylate <=> Glycolate. Glycolate + NADP+ <=> Glyoxylate + NADPH + H+ (R00465, EC 1.1.1.79). Catalysed by glyoxylate/hydroxypyruvate/2-ketogluconate reductase: AOX59_17775.
  (4R)-4-Hydroxy-2-oxoglutarate <=> L-erythro-4-Hydroxyglutamate. L-erythro-4-Hydroxyglutamate + 2-Oxoglutarate <=> (4R)-4-Hydroxy-2-oxoglutarate + L-Glutamate (R05052, EC 2.6.1.1). Catalysed by aspartate aminotransferase: AOX59_04540.
  L-erythro-4-Hydroxyglutamate <=> L-1-Pyrroline-3-hydroxy-5-carboxylate. L-1-Pyrroline-3-hydroxy-5-carboxylate + NAD+ + 2 H2O <=> L-erythro-4-Hydroxyglutamate + NADH + H+ (R04444, EC 1.2.1.88). Catalysed by 1-pyrroline-5-carboxylate dehydrogenase: AOX59_17730.
  L-erythro-4-Hydroxyglutamate <=> L-1-Pyrroline-3-hydroxy-5-carboxylate. L-1-Pyrroline-3-hydroxy-5-carboxylate + NADP+ + 2 H2O <=> L-erythro-4-Hydroxyglutamate + NADPH + H+ (R04445, EC 1.2.1.88). Catalysed by 1-pyrroline-5-carboxylate dehydrogenase: AOX59_17730.
  L-erythro-4-Hydroxyglutamate <=> L-4-Hydroxyglutamate semialdehyde. L-erythro-4-Hydroxyglutamate + NADH + H+ <=> L-4-Hydroxyglutamate semialdehyde + NAD+ + H2O (R05051, EC 1.2.1.88). Catalysed by 1-pyrroline-5-carboxylate dehydrogenase: AOX59_17730.
  (4R)-4-Hydroxy-2-oxoglutarate <=> L-erythro-4-Hydroxyglutamate. D-Aspartate + (4R)-4-Hydroxy-2-oxoglutarate <=> Oxaloacetate + L-erythro-4-Hydroxyglutamate (R05053, EC 2.6.1.21). Catalysed by D-alanine transaminase: AOX59_09080, AOX59_17810.
  Glyoxylate <=> Glycolate. Glycolate + Acceptor <=> Glyoxylate + Reduced acceptor (R00476, EC 1.1.99.14). Catalysed by glycolate dehydrogenase FAD-linked subunit: AOX59_16100; glycolate dehydrogenase FAD-binding subunit: AOX59_16090; glycolate dehydrogenase iron-sulfur subunit: AOX59_16095.
  Glycine <=> L-2-Amino-3-oxobutanoic acid. Acetyl-CoA + Glycine <=> CoA + L-2-Amino-3-oxobutanoic acid (R00371, EC 2.3.1.29). Catalysed by glycine C-acetyltransferase: AOX59_15155.
  Ammonia <=> Carbamoyl phosphate. ATP + Ammonia + HCO3- <=> ADP + Carbamoyl phosphate + H2O (R00150, EC 2.7.2.2). Catalysed by carbamate kinase: AOX59_07665.
  Carbamoyl phosphate + Oxamate <=> Oxalureate. Carbamoyl phosphate + Oxamate <=> Orthophosphate + Oxalureate (R02937, EC 2.1.3.5). Catalysed by oxamate carbamoyltransferase subunit AllF: AOX59_07675.
  L-Aspartate <=> D-Aspartate (R00491, EC 5.1.1.13). Catalysed by aspartate racemase: AOX59_07355.
  Acetate <=> Acetyl adenylate. ATP + Acetate <=> Diphosphate + Acetyl adenylate (R00316, EC 6.2.1.1). Catalysed by acetyl-CoA synthetase: AOX59_10390, AOX59_13615, AOX59_14300.
  Acetyl adenylate <=> Acetyl-CoA. Acetyl adenylate + CoA <=> AMP + Acetyl-CoA (R00236, EC 6.2.1.1). Catalysed by acetyl-CoA synthetase: AOX59_10390, AOX59_13615, AOX59_14300.
  Acetaldehyde <=> Acetate. Acetaldehyde + NAD+ + H2O <=> Acetate + NADH + H+ (R00710, EC 1.2.1.3). Catalysed by aldehyde dehydrogenase (NAD+): AOX59_02510, AOX59_02530, AOX59_05005, AOX59_13580, AOX59_17315.
  Acetaldehyde <=> Acetate. Acetaldehyde + NADP+ + H2O <=> Acetate + NADPH + H+ (R00711, EC 1.2.1.-). Catalysed by aldehyde dehydrogenase: AOX59_18155.
  Methylphosphonate <=> alpha-D-Ribose 1-methylphosphonate 5-triphosphate. ATP + Methylphosphonate <=> alpha-D-Ribose 1-methylphosphonate 5-triphosphate + Adenine (R10185, EC 2.7.8.37). Catalysed by alpha-D-ribose 1-methylphosphonate 5-triphosphate synthase subunit PhnL: AOX59_16420; alpha-D-ribose 1-methylphosphonate 5-triphosphate synthase subunit PhnI: AOX59_16400; alpha-D-ribose 1-methylphosphonate 5-triphosphate synthase subunit PhnH: AOX59_16395; alpha-D-ribose 1-methylphosphonate 5-triphosphate synthase subunit PhnG: AOX59_16390.
  alpha-D-Ribose 1-methylphosphonate 5-triphosphate <=> alpha-D-Ribose 1-methylphosphonate 5-phosphate. alpha-D-Ribose 1-methylphosphonate 5-triphosphate + H2O <=> alpha-D-Ribose 1-methylphosphonate 5-phosphate + Diphosphate (R10186, EC 3.6.1.63). Catalysed by alpha-D-ribose 1-methylphosphonate 5-triphosphate diphosphatase: AOX59_16415.
  (S)-Lactate <=> Lactoyl-CoA. Lactoyl-CoA + Propanoate <=> (S)-Lactate + Propanoyl-CoA (R01449, EC 2.8.3.1). Catalysed by propionate CoA-transferase: AOX59_18530.
  Pyruvate <=> (R)-Lactate. (R)-Lactate + 2 Ferricytochrome c <=> Pyruvate + 2 Ferrocytochrome c + 2 H+ (R00197, EC 1.1.2.4). Catalysed by D-lactate dehydrogenase (cytochrome): AOX59_09740.
  Acetyl phosphate <=> Acetate. Acetyl phosphate + H2O <=> Acetate + Orthophosphate (R00317, EC 3.6.1.7). Catalysed by acylphosphatase: AOX59_04385.
  Pyruvate <=> Acetyl-CoA. Pyruvate + CoA + NAD+ <=> Acetyl-CoA + CO2 + NADH + H+ (R00209, EC 1.2.1.104). Catalysed by pyruvate dehydrogenase E1 component subunit alpha: AOX59_01215; pyruvate dehydrogenase E1 component subunit beta: AOX59_01220; dihydrolipoyl dehydrogenase: AOX59_01230, AOX59_05060, AOX59_16275; pyruvate dehydrogenase E2 component (dihydrolipoyllysine-residue acetyltransferase): AOX59_01225, AOX59_16270.
  Pyruvate <=> L-Cysteine. L-Cysteine + H2O <=> Hydrogen sulfide + Pyruvate + Ammonia (R00782, EC 4.4.1.13). Catalysed by cysteine-S-conjugate beta-lyase: AOX59_00590.
  L-Cystine <=> Thiocysteine. L-Cystine + H2O <=> Pyruvate + Ammonia + Thiocysteine (R02408, EC 4.4.1.13). Catalysed by cysteine-S-conjugate beta-lyase: AOX59_00590.
  L-Cysteate <=> 3-Sulfopyruvate. L-Cysteate + 2-Oxoglutarate <=> 3-Sulfopyruvate + L-Glutamate (R02433, EC 2.6.1.1). Catalysed by aspartate aminotransferase: AOX59_04540.
  Pyruvate <=> D-Alanine. D-Alanine + 2-Oxoglutarate <=> Pyruvate + D-Glutamate (R01148, EC 2.6.1.21). Catalysed by D-alanine transaminase: AOX59_09080, AOX59_17810.
  D-Alanine <=> D-Alanyl-D-alanine. ATP + 2 D-Alanine <=> ADP + Orthophosphate + D-Alanyl-D-alanine (R01150, EC 6.3.2.4). Catalysed by D-alanine-D-alanine ligase: AOX59_11890.
  Pyruvate <=> D-Alanine. D-Amino acid + Pyruvate <=> 2-Oxo acid + D-Alanine (R01344, EC 2.6.1.21). Catalysed by D-alanine transaminase: AOX59_09080, AOX59_17810.
  Pyruvate <=> Mercaptopyruvate. Mercaptopyruvate + Thioredoxin <=> Hydrogen sulfide + Pyruvate + Thioredoxin disulfide (R03105, EC 2.8.1.2). Catalysed by thiosulfate/3-mercaptopyruvate sulfurtransferase: AOX59_11855, AOX59_17105.
  3-Sulfinylpyruvate <=> 3-Sulfino-L-alanine. 3-Sulfino-L-alanine + 2-Oxoglutarate <=> 3-Sulfinylpyruvate + L-Glutamate (R02619, EC 2.6.1.1). Catalysed by aspartate aminotransferase: AOX59_04540.
  L-Cysteine + [Enzyme]-cysteine <=> [Enzyme]-S-sulfanylcysteine. [Enzyme]-cysteine + L-Cysteine <=> [Enzyme]-S-sulfanylcysteine + L-Alanine (R07460, EC 2.8.1.7). Catalysed by cysteine desulfurase: AOX59_05860, AOX59_06955.
  Taurine <=> Sulfoacetaldehyde. Taurine + Pyruvate <=> Sulfoacetaldehyde + L-Alanine (R05652, EC 2.6.1.77). Catalysed by taurine-pyruvate aminotransferase: AOX59_17185, AOX59_17360.
  Mercaptopyruvate <=> L-Cysteine. L-Cysteine + 2-Oxoglutarate <=> Mercaptopyruvate + Glutamate (R00896, EC 2.6.1.1). Catalysed by aspartate aminotransferase: AOX59_04540.
  Phosphoenolpyruvate <=> Pyruvate. Nucleoside triphosphate + Pyruvate <=> NDP + Phosphoenolpyruvate (R02320, EC 2.7.1.40). Catalysed by pyruvate kinase: AOX59_06810.
  L-Threonine O-3-phosphate <=> D-1-Aminopropan-2-ol O-phosphate. L-Threonine O-3-phosphate <=> D-1-Aminopropan-2-ol O-phosphate + CO2 (R06530, EC 4.1.1.81). Catalysed by threonine-phosphate decarboxylase: AOX59_08015.
  Glyoxylate <=> Glycolate. Glycolate + NAD+ <=> Glyoxylate + NADH + H+ (R00717, EC 1.1.1.26). Catalysed by glyoxylate reductase: AOX59_00500.
  2-Oxoglutarate <=> Succinyl-CoA. 2-Oxoglutarate + CoA + NAD+ <=> Succinyl-CoA + CO2 + NADH + H+ (R08549, EC 1.2.1.105). Catalysed by 2-oxoglutarate dehydrogenase E1 component: AOX59_09040; dihydrolipoyl dehydrogenase: AOX59_01230, AOX59_05060, AOX59_16275; 2-oxoglutarate dehydrogenase E2 component (dihydrolipoamide succinyltransferase): AOX59_09035.
  D-Glutamate <=> D-Glutamine. D-Glutamine + H2O <=> D-Glutamate + Ammonia (R01579, EC 3.5.1.2). Catalysed by glutaminase: AOX59_10440; phosphoribosylformylglycinamidine synthase subunit PurQ / glutaminase: AOX59_10885.
  trans,trans-Farnesyl diphosphate <=> Squalene. 2 trans,trans-Farnesyl diphosphate + NADPH + H+ <=> Squalene + 2 Diphosphate + NADP+ (R06223, EC 2.5.1.21). Catalysed by farnesyl-diphosphate farnesyltransferase: AOX59_12230.
  2-Hydroxy-2,4-pentadienoate <=> 2-Hydroxy-6-oxonona-2,4-diene-1,9-dioate. 2-Hydroxy-2,4-pentadienoate + Succinate <=> 2-Hydroxy-6-oxonona-2,4-diene-1,9-dioate + H2O (R02603, EC 3.7.1.14). Catalysed by 2-hydroxy-6-oxonona-2,4-dienedioate hydrolase: AOX59_03380.
  2-Hydroxy-6-oxoocta-2,4,7-trienoate <=> 3-Vinylcatechol. 3-Vinylcatechol + Oxygen <=> 2-Hydroxy-6-oxoocta-2,4,7-trienoate (R05404, EC 1.13.11.2). Catalysed by catechol 2,3-dioxygenase: AOX59_08265; catechol 2,3-dioxygenase: AOX59_12310.
  2-Methylpropanoyl-CoA <=> 2-Methylprop-2-enoyl-CoA. 2-Methylpropanoyl-CoA + Acceptor <=> 2-Methylprop-2-enoyl-CoA + Reduced acceptor (R02661, EC 1.3.8.1). Catalysed by butyryl-CoA dehydrogenase: AOX59_15560.
  (S)-3-Hydroxyisobutyrate <=> (S)-Methylmalonate semialdehyde. (S)-3-Hydroxyisobutyrate + NAD+ <=> (S)-Methylmalonate semialdehyde + NADH + H+ (R05066, EC 1.1.1.31). Catalysed by 3-hydroxyisobutyrate dehydrogenase: AOX59_16695.
  (S)-Methylmalonate semialdehyde <=> Propanoyl-CoA. (S)-Methylmalonate semialdehyde + CoA + NAD+ <=> Propanoyl-CoA + CO2 + NADH + H+ (R00935, EC 1.2.1.27). Catalysed by malonate-semialdehyde dehydrogenase (acetylating) / methylmalonate-semialdehyde dehydrogenase: AOX59_03810, AOX59_17365.
  (S)-Methylmalonate semialdehyde <=> Methylmalonate. (S)-Methylmalonate semialdehyde + NAD+ + H2O <=> Methylmalonate + NADH + H+ (R03869, EC 1.2.1.3). Catalysed by aldehyde dehydrogenase (NAD+): AOX59_02510, AOX59_02530, AOX59_05005, AOX59_13580, AOX59_17315.
  (S)-Methylmalonate semialdehyde <=> L-3-Aminoisobutanoate. L-3-Aminoisobutanoate + 2-Oxoglutarate <=> (S)-Methylmalonate semialdehyde + L-Glutamate (R04188, EC 2.6.1.22). Catalysed by 4-aminobutyrate aminotransferase / (S)-3-amino-2-methylpropionate transaminase / 5-aminovalerate transaminase: AOX59_17785.
  2-Methylpropanoyl-CoA <=> [Dihydrolipoyllysine-residue (2-methylpropanoyl)transferase] S-(2-methylpropanoyl)dihydrolipoyllysine. 2-Methylpropanoyl-CoA + Enzyme N6-(dihydrolipoyl)lysine <=> CoA + [Dihydrolipoyllysine-residue (2-methylpropanoyl)transferase] S-(2-methylpropanoyl)dihydrolipoyllysine (R02662, EC 2.3.1.168). Catalysed by 2-oxoisovalerate dehydrogenase E2 component (dihydrolipoyl transacylase): AOX59_05045.
  D-Phenylalanine <=> Phenylpyruvate. D-Phenylalanine + H2O + Quinone <=> Phenylpyruvate + Ammonia + Hydroquinone (R01374, EC 1.4.5.1). Catalysed by D-amino-acid dehydrogenase: AOX59_18580.
  D-Phenylalanine <=> Phenylpyruvate. D-Phenylalanine + 2-Oxoglutarate <=> Phenylpyruvate + D-Glutamate (R01582, EC 2.6.1.21). Catalysed by D-alanine transaminase: AOX59_09080, AOX59_17810.
  2-Phenylacetamide <=> Phenylacetic acid. 2-Phenylacetamide + H2O <=> Phenylacetic acid + Ammonia (R02540, EC 3.5.1.4). Catalysed by amidase: AOX59_11020.
  3-Fumarylpyruvate <=> Fumarate + Pyruvate. 3-Fumarylpyruvate + H2O <=> Fumarate + Pyruvate (R01085, EC 3.7.1.5). Catalysed by acylpyruvate hydrolase: AOX59_00255.
  Itaconate <=> Itaconyl-CoA. ATP + Itaconate + CoA <=> ADP + Orthophosphate + Itaconyl-CoA (R02404, EC 6.2.1.5). Catalysed by succinyl-CoA synthetase alpha subunit: AOX59_01860; succinyl-CoA synthetase beta subunit: sucC.
  Glycerone phosphate <=> Methylglyoxal. Glycerone phosphate <=> Methylglyoxal + Orthophosphate (R01016, EC 4.2.3.3). Catalysed by methylglyoxal synthase: AOX59_04570.
  D-Fructose 6-phosphate <=> D-Fructose 1,6-bisphosphate. Diphosphate + D-Fructose 6-phosphate <=> Orthophosphate + D-Fructose 1,6-bisphosphate (R00764, EC 2.7.1.90). Catalysed by ATP-dependent phosphofructokinase / diphosphate-dependent phosphofructokinase: AOX59_17145.
  D-Ribulose 5-phosphate <=> D-Ribulose. ATP + D-Ribulose <=> ADP + D-Ribulose 5-phosphate (R01526, EC 2.7.1.16). Catalysed by L-ribulokinase: AOX59_10565.
  GTP <=> Guanosine 3'-diphosphate 5'-triphosphate. ATP + GTP <=> AMP + Guanosine 3'-diphosphate 5'-triphosphate (R00429, EC 2.7.6.5). Catalysed by GTP diphosphokinase / guanosine-3',5'-bis(diphosphate) 3'-diphosphatase: AOX59_05900; GTP pyrophosphokinase: AOX59_08405.
  Guanosine 3',5'-bis(diphosphate) <=> GDP. Guanosine 3',5'-bis(diphosphate) + H2O <=> GDP + Diphosphate (R00336, EC 3.1.7.2). Catalysed by GTP diphosphokinase / guanosine-3',5'-bis(diphosphate) 3'-diphosphatase: AOX59_05900; guanosine-3',5'-bis(diphosphate) 3'-pyrophosphohydrolase: AOX59_11825.
  GDP <=> GTP. GTP + Pyruvate <=> GDP + Phosphoenolpyruvate (R00430, EC 2.7.1.40). Catalysed by pyruvate kinase: AOX59_06810.
  Guanosine <=> Guanine. Guanosine + H2O <=> Guanine + D-Ribose (R01677, EC 3.2.2.1). Catalysed by purine nucleosidase: AOX59_18630.
  Guanine <=> GMP. GMP + Diphosphate <=> Guanine + 5-Phospho-alpha-D-ribose 1-diphosphate (R01229, EC 2.4.2.22, 2.4.2.8). Catalysed by hypoxanthine phosphoribosyltransferase: AOX59_13130; xanthine phosphoribosyltransferase: AOX59_07445.
  Xanthosine <=> Xanthine. Xanthosine + H2O <=> Xanthine + D-Ribose (R02143, EC 3.2.2.1). Catalysed by purine nucleosidase: AOX59_18630.
  Xanthine <=> Xanthosine 5'-phosphate. Xanthosine 5'-phosphate + Diphosphate <=> Xanthine + 5-Phospho-alpha-D-ribose 1-diphosphate (R02142, EC 2.4.2.22, 2.4.2.8). Catalysed by hypoxanthine phosphoribosyltransferase: AOX59_13130; xanthine phosphoribosyltransferase: AOX59_07445.
  Xanthosine 5'-phosphate <=> Xanthosine. Xanthosine 5'-phosphate + H2O <=> Xanthosine + Orthophosphate (R02719, EC 3.1.3.5). Catalysed by 5'-nucleotidase: AOX59_00320.
  Xanthosine <=> Xanthine. Xanthosine + Orthophosphate <=> Xanthine + alpha-D-Ribose 1-phosphate (R02297, EC 2.4.2.1). Catalysed by purine-nucleoside phosphorylase: AOX59_04930; purine-nucleoside phosphorylase: AOX59_00565.
  dGTP <=> dGMP. dGTP + H2O <=> dGMP + Diphosphate (R01855, EC 3.6.1.-). Catalysed by XTP/dITP diphosphohydrolase: AOX59_06185.
  Deoxyguanosine <=> dGMP. ATP + Deoxyguanosine <=> ADP + dGMP (R01967, EC 2.7.1.113). Catalysed by deoxyguanosine kinase: AOX59_13625.
  Deoxyguanosine <=> dGMP. dGMP + H2O <=> Deoxyguanosine + Orthophosphate (R01968, EC 3.1.3.5). Catalysed by 5'-nucleotidase: AOX59_00320.
  Deoxyguanosine <=> Guanine. Deoxyguanosine + Orthophosphate <=> Guanine + 2-Deoxy-D-ribose 1-phosphate (R01969, EC 2.4.2.1). Catalysed by purine-nucleoside phosphorylase: AOX59_04930; purine-nucleoside phosphorylase: AOX59_00565.
  Dihydrofolate <=> Folate. Dihydrofolate + NAD+ <=> Folate + NADH + H+ (R02235, EC 1.5.1.3). Catalysed by dihydrofolate reductase: AOX59_04440.
  Folate <=> Tetrahydrofolate. Tetrahydrofolate + 2 NAD+ <=> Folate + 2 NADH + 2 H+ (R00937, EC 1.5.1.3). Catalysed by dihydrofolate reductase: AOX59_04440.
  Tetrahydrofolate <=> 10-Formyltetrahydrofolate. 10-Formyltetrahydrofolate + H2O <=> Formate + Tetrahydrofolate (R00944, EC 3.5.1.10). Catalysed by formyltetrahydrofolate deformylase: AOX59_16975.
  Folinic acid <=> 5,10-Methenyltetrahydrofolate. ATP + Folinic acid + H+ <=> ADP + Orthophosphate + 5,10-Methenyltetrahydrofolate (R02301, EC 6.3.3.2). Catalysed by 5-formyltetrahydrofolate cyclo-ligase: AOX59_05375.
  Tetrahydrofolate <=> 10-Formyltetrahydrofolate. L-Methionyl-tRNA + 10-Formyltetrahydrofolate <=> Tetrahydrofolate + N-Formylmethionyl-tRNA (R03940, EC 2.1.2.9). Catalysed by methionyl-tRNA formyltransferase: AOX59_01670.
  Tetrahydrofolate <=> 5,10-Methenyltetrahydrofolate. 5'-Phosphoribosylglycinamide + 5,10-Methenyltetrahydrofolate + H2O <=> 5'-Phosphoribosyl-N-formylglycinamide + Tetrahydrofolate (R04326, EC 2.1.2.2). Catalysed by phosphoribosylglycinamide formyltransferase 1: AOX59_10865.
  Folate <=> Tetrahydrofolate. Tetrahydrofolate + 2 NADP+ <=> Folate + 2 NADPH + 2 H+ (R00940, EC 1.5.1.3). Catalysed by dihydrofolate reductase: AOX59_04440.
  Dihydrofolate <=> Folate. Dihydrofolate + NADP+ <=> Folate + NADPH + H+ (R02236, EC 1.5.1.3). Catalysed by dihydrofolate reductase: AOX59_04440.
  L-Methionine <=> Methanethiol. O-Acetyl-L-homoserine + Methanethiol <=> L-Methionine + Acetate (R00651, EC 2.5.1.49). Catalysed by O-acetylhomoserine (thiol)-lyase: AOX59_15180.
  Thiosulfate <=> Sulfite. Thiosulfate + Cyanide ion <=> Sulfite + Thiocyanate (R01931, EC 2.8.1.1). Catalysed by thiosulfate/3-mercaptopyruvate sulfurtransferase: AOX59_11855, AOX59_17105.
  Adenosine <=> Adenine. Adenosine + H2O <=> Adenine + D-Ribose (R01245, EC 3.2.2.1). Catalysed by purine nucleosidase: AOX59_18630.
  Adenosine <=> Adenine. Adenosine + Orthophosphate <=> Adenine + alpha-D-Ribose 1-phosphate (R01561, EC 2.4.2.1). Catalysed by purine-nucleoside phosphorylase: AOX59_04930; purine-nucleoside phosphorylase: AOX59_00565; purine-nucleoside/S-methyl-5'-thioadenosine phosphorylase / adenosine deaminase: AOX59_01530.
  AMP <=> Adenine. AMP + Diphosphate <=> Adenine + 5-Phospho-alpha-D-ribose 1-diphosphate (R00190, EC 2.4.2.7). Catalysed by adenine phosphoribosyltransferase: AOX59_05905, AOX59_14035.
  dATP <=> dADP. dATP + Pyruvate <=> dADP + Phosphoenolpyruvate (R01138, EC 2.7.1.40). Catalysed by pyruvate kinase: AOX59_06810.
  dADP <=> dAMP. ATP + dAMP <=> ADP + dADP (R01547, EC 2.7.4.3). Catalysed by adenylate kinase: AOX59_12745.
  dAMP <=> Deoxyadenosine. dAMP + H2O <=> Deoxyadenosine + Orthophosphate (R02088, EC 3.1.3.5). Catalysed by 5'-nucleotidase: AOX59_00320.
  Deoxyadenosine <=> Adenine. Deoxyadenosine + Orthophosphate <=> Adenine + 2-Deoxy-D-ribose 1-phosphate (R02557, EC 2.4.2.1). Catalysed by purine-nucleoside phosphorylase: AOX59_04930; purine-nucleoside phosphorylase: AOX59_00565.
  dAMP <=> Deoxyadenosine. ATP + Deoxyadenosine <=> ADP + dAMP (R02089, EC 2.7.1.76). Catalysed by deoxyadenosine/deoxycytidine kinase: AOX59_13630.
  Methanesulfonic acid <=> Sulfite. Methanesulfonic acid + Reduced FMN + Oxygen <=> FMN + Sulfite + H2O + Formaldehyde (R10206, EC 1.14.14.34, 1.14.14.5). Catalysed by FMN reductase: AOX59_10080, AOX59_12380, AOX59_16365.
  L-Methionine <=> Methanethiol. L-Methionine + H2O <=> Methanethiol + Ammonia + 2-Oxobutanoate (R00654, EC 4.4.1.11). Catalysed by methionine-gamma-lyase: AOX59_15185.
  L-Methionine <=> L-Methionine S-oxide. L-Methionine + Thioredoxin disulfide + H2O <=> L-Methionine S-oxide + Thioredoxin (R02025, EC 1.8.4.14). Catalysed by L-methionine (R)-S-oxide reductase: AOX59_06975.
  Cob(I)yrinate a,c diamide <=> Adenosyl cobyrinate a,c diamide. Cob(I)yrinate a,c diamide + ATP <=> Adenosyl cobyrinate a,c diamide + Triphosphate (R05220, EC 2.5.1.17). Catalysed by cob(I)alamin adenosyltransferase: AOX59_07985, AOX59_10260.
  1-(5'-Phosphoribosyl)-5-amino-4-imidazolecarboxamide <=> 5-Amino-4-imidazolecarboxyamide. 1-(5'-Phosphoribosyl)-5-amino-4-imidazolecarboxamide + Diphosphate <=> 5-Amino-4-imidazolecarboxyamide + 5-Phospho-alpha-D-ribose 1-diphosphate (R04378, EC 2.4.2.7). Catalysed by adenine phosphoribosyltransferase: AOX59_05905, AOX59_14035.

The pathway described above: Metabolic pathways - Lentibacillus amyloliquefaciens
KEGG pathway lao01100
